One subsystem of Model Exported from COBRA Toolbox (hongzhonglu/yeast_GEM_multi_omics_analysis), a genome-scale metabolic model of Saccharomyces cerevisiae S288C: 310 reactions and 26 genes (part 2 of 3).

118. MLCL (1-18:1, 2-16:1, 4-16:1):PC (1-16:0, 2-16:1) acyltransferase, mitochondrial membrane
   monolysocardiolipin (1-18:1, 2-16:1, 4-16:1) + phosphatidylcholine (1-16:0, 2-16:1) ⇌ cardiolipin (1-18:1, 2-16:1, 3-16:1, 4-16:1) + 1-acylglycerophosphocholine (16:0)  (cytoplasm)
   Genes: TAZ1 [YPR140W]

119. MLCL (1-18:1, 2-16:1, 4-16:1):PC (1-16:1, 2-16:1) acyltransferase, mitochondrial membrane
   monolysocardiolipin (1-18:1, 2-16:1, 4-16:1) + phosphatidylcholine (1-16:1, 2-16:1) ⇌ cardiolipin (1-18:1, 2-16:1, 3-16:1, 4-16:1) + 1-acylglycerophosphocholine (16:1)  (cytoplasm)
   Genes: TAZ1 [YPR140W]

120. MLCL (1-18:1, 2-16:1, 4-16:1):PC (1-18:0, 2-16:1) acyltransferase, mitochondrial membrane
   monolysocardiolipin (1-18:1, 2-16:1, 4-16:1) + phosphatidylcholine (1-18:0, 2-16:1) ⇌ cardiolipin (1-18:1, 2-16:1, 3-16:1, 4-16:1) + 1-acylglycerophosphocholine (18:0)  (cytoplasm)
   Genes: TAZ1 [YPR140W]

121. MLCL (1-18:1, 2-16:1, 4-16:1):PC (1-18:1, 2-16:1) acyltransferase, mitochondrial membrane
   monolysocardiolipin (1-18:1, 2-16:1, 4-16:1) + phosphatidylcholine (1-18:1, 2-16:1) ⇌ cardiolipin (1-18:1, 2-16:1, 3-16:1, 4-16:1) + 1-acylglycerophosphocholine (18:1)  (cytoplasm)
   Genes: TAZ1 [YPR140W]

122. MLCL (2-16:1, 3-18:0, 4-16:1):PC (1-18:1, 2-16:1) acyltransferase, mitochondrial membrane
   monolysocardiolipin (2-16:1, 3-18:0, 4-16:1) + phosphatidylcholine (1-18:1, 2-16:1) ⇌ cardiolipin (1-16:1, 2-16:1, 3-18:0, 4-16:1) + 1-acylglycerophosphocholine (18:1)  (cytoplasm)
   Genes: TAZ1 [YPR140W]

123. MLCL (2-16:1, 3-18:0, 4-16:1):PC (1-16:0, 2-16:1) acyltransferase, mitochondrial membrane
   monolysocardiolipin (2-16:1, 3-18:0, 4-16:1) + phosphatidylcholine (1-16:0, 2-16:1) ⇌ cardiolipin (1-16:1, 2-16:1, 3-18:0, 4-16:1) + 1-acylglycerophosphocholine (16:0)  (cytoplasm)
   Genes: TAZ1 [YPR140W]

124. MLCL (2-16:1, 3-18:0, 4-16:1):PC (1-16:1, 2-16:1) acyltransferase, mitochondrial membrane
   monolysocardiolipin (2-16:1, 3-18:0, 4-16:1) + phosphatidylcholine (1-16:1, 2-16:1) ⇌ cardiolipin (1-16:1, 2-16:1, 3-18:0, 4-16:1) + 1-acylglycerophosphocholine (16:1)  (cytoplasm)
   Genes: TAZ1 [YPR140W]

125. MLCL (2-16:1, 3-18:0, 4-16:1):PC (1-18:0, 2-16:1) acyltransferase, mitochondrial membrane
   monolysocardiolipin (2-16:1, 3-18:0, 4-16:1) + phosphatidylcholine (1-18:0, 2-16:1) ⇌ cardiolipin (1-16:1, 2-16:1, 3-18:0, 4-16:1) + 1-acylglycerophosphocholine (18:0)  (cytoplasm)
   Genes: TAZ1 [YPR140W]

126. MLCL (2-16:1, 3-18:0, 4-16:1):PC (1-18:0, 2-18:1) acyltransferase, mitochondrial membrane
   monolysocardiolipin (2-16:1, 3-18:0, 4-16:1) + phosphatidylcholine (1-18:0, 2-18:1) ⇌ cardiolipin (1-18:1, 2-16:1, 3-18:0, 4-16:1) + 1-acylglycerophosphocholine (18:0)  (cytoplasm)
   Genes: TAZ1 [YPR140W]

127. MLCL (2-16:1, 3-18:0, 4-16:1):PC (1-16:0, 2-18:1) acyltransferase, mitochondrial membrane
   monolysocardiolipin (2-16:1, 3-18:0, 4-16:1) + phosphatidylcholine (1-16:0, 2-18:1) ⇌ cardiolipin (1-18:1, 2-16:1, 3-18:0, 4-16:1) + 1-acylglycerophosphocholine (16:0)  (cytoplasm)
   Genes: TAZ1 [YPR140W]

128. MLCL (2-16:1, 3-18:0, 4-16:1):PC (1-16:1, 2-18:1) acyltransferase, mitochondrial membrane
   monolysocardiolipin (2-16:1, 3-18:0, 4-16:1) + phosphatidylcholine (1-16:1, 2-18:1) ⇌ cardiolipin (1-18:1, 2-16:1, 3-18:0, 4-16:1) + 1-acylglycerophosphocholine (16:1)  (cytoplasm)
   Genes: TAZ1 [YPR140W]

129. MLCL (2-16:1, 3-18:0, 4-16:1):PC (1-18:1, 2-18:1) acyltransferase, mitochondrial membrane
   monolysocardiolipin (2-16:1, 3-18:0, 4-16:1) + phosphatidylcholine (1-18:1, 2-18:1) ⇌ cardiolipin (1-18:1, 2-16:1, 3-18:0, 4-16:1) + 1-acylglycerophosphocholine (18:1)  (cytoplasm)
   Genes: TAZ1 [YPR140W]

130. MLCL (2-16:1, 3-18:1, 4-16:1):PC (1-18:1, 2-16:1) acyltransferase, mitochondrial membrane
   monolysocardiolipin (2-16:1, 3-18:1, 4-16:1) + phosphatidylcholine (1-18:1, 2-16:1) ⇌ cardiolipin (1-16:1, 2-16:1, 3-18:1, 4-16:1) + 1-acylglycerophosphocholine (18:1)  (cytoplasm)
   Genes: TAZ1 [YPR140W]

131. MLCL (2-16:1, 3-18:1, 4-16:1):PC (1-16:0, 2-16:1) acyltransferase, mitochondrial membrane
   monolysocardiolipin (2-16:1, 3-18:1, 4-16:1) + phosphatidylcholine (1-16:0, 2-16:1) ⇌ cardiolipin (1-16:1, 2-16:1, 3-18:1, 4-16:1) + 1-acylglycerophosphocholine (16:0)  (cytoplasm)
   Genes: TAZ1 [YPR140W]

132. MLCL (2-16:1, 3-18:1, 4-16:1):PC (1-16:1, 2-16:1) acyltransferase, mitochondrial membrane
   monolysocardiolipin (2-16:1, 3-18:1, 4-16:1) + phosphatidylcholine (1-16:1, 2-16:1) ⇌ cardiolipin (1-16:1, 2-16:1, 3-18:1, 4-16:1) + 1-acylglycerophosphocholine (16:1)  (cytoplasm)
   Genes: TAZ1 [YPR140W]

133. MLCL (2-16:1, 3-18:1, 4-16:1):PC (1-18:0, 2-16:1) acyltransferase, mitochondrial membrane
   monolysocardiolipin (2-16:1, 3-18:1, 4-16:1) + phosphatidylcholine (1-18:0, 2-16:1) ⇌ cardiolipin (1-16:1, 2-16:1, 3-18:1, 4-16:1) + 1-acylglycerophosphocholine (18:0)  (cytoplasm)
   Genes: TAZ1 [YPR140W]

134. MLCL (1-16:1, 2-16:1, 4-16:1):PC (1-16:0, 2-18:1) acyltransferase, mitochondrial membrane
   monolysocardiolipin (1-16:1, 2-16:1, 4-16:1) + phosphatidylcholine (1-16:0, 2-18:1) ⇌ cardiolipin (1-16:1, 2-16:1, 3-18:1, 4-16:1) + 1-acylglycerophosphocholine (16:0)  (cytoplasm)
   Genes: TAZ1 [YPR140W]

135. MLCL (1-16:1, 2-16:1, 4-16:1):PC (1-16:1, 2-18:1) acyltransferase, mitochondrial membrane
   monolysocardiolipin (1-16:1, 2-16:1, 4-16:1) + phosphatidylcholine (1-16:1, 2-18:1) ⇌ cardiolipin (1-16:1, 2-16:1, 3-18:1, 4-16:1) + 1-acylglycerophosphocholine (16:1)  (cytoplasm)
   Genes: TAZ1 [YPR140W]

136. MLCL (1-16:1, 2-16:1, 4-16:1):PC (1-18:0, 2-18:1) acyltransferase, mitochondrial membrane
   monolysocardiolipin (1-16:1, 2-16:1, 4-16:1) + phosphatidylcholine (1-18:0, 2-18:1) ⇌ cardiolipin (1-16:1, 2-16:1, 3-18:1, 4-16:1) + 1-acylglycerophosphocholine (18:0)  (cytoplasm)
   Genes: TAZ1 [YPR140W]

137. MLCL (1-16:1, 2-16:1, 4-16:1):PC (1-18:1, 2-18:1) acyltransferase, mitochondrial membrane
   monolysocardiolipin (1-16:1, 2-16:1, 4-16:1) + phosphatidylcholine (1-18:1, 2-18:1) ⇌ cardiolipin (1-16:1, 2-16:1, 3-18:1, 4-16:1) + 1-acylglycerophosphocholine (18:1)  (cytoplasm)
   Genes: TAZ1 [YPR140W]

138. MLCL (2-16:1, 3-18:1, 4-16:1):PC (1-18:1, 2-18:1) acyltransferase, mitochondrial membrane
   monolysocardiolipin (2-16:1, 3-18:1, 4-16:1) + phosphatidylcholine (1-18:1, 2-18:1) ⇌ cardiolipin (1-18:1, 2-16:1, 3-18:1, 4-16:1) + 1-acylglycerophosphocholine (18:1)  (cytoplasm)
   Genes: TAZ1 [YPR140W]

139. MLCL (2-16:1, 3-18:1, 4-16:1):PC (1-16:0, 2-18:1) acyltransferase, mitochondrial membrane
   monolysocardiolipin (2-16:1, 3-18:1, 4-16:1) + phosphatidylcholine (1-16:0, 2-18:1) ⇌ cardiolipin (1-18:1, 2-16:1, 3-18:1, 4-16:1) + 1-acylglycerophosphocholine (16:0)  (cytoplasm)
   Genes: TAZ1 [YPR140W]

140. MLCL (2-16:1, 3-18:1, 4-16:1):PC (1-16:1, 2-18:1) acyltransferase, mitochondrial membrane
   monolysocardiolipin (2-16:1, 3-18:1, 4-16:1) + phosphatidylcholine (1-16:1, 2-18:1) ⇌ cardiolipin (1-18:1, 2-16:1, 3-18:1, 4-16:1) + 1-acylglycerophosphocholine (16:1)  (cytoplasm)
   Genes: TAZ1 [YPR140W]

141. MLCL (2-16:1, 3-18:1, 4-16:1):PC (1-18:0, 2-18:1) acyltransferase, mitochondrial membrane
   monolysocardiolipin (2-16:1, 3-18:1, 4-16:1) + phosphatidylcholine (1-18:0, 2-18:1) ⇌ cardiolipin (1-18:1, 2-16:1, 3-18:1, 4-16:1) + 1-acylglycerophosphocholine (18:0)  (cytoplasm)
   Genes: TAZ1 [YPR140W]

142. MLCL (1-18:1, 2-16:1, 4-16:1):PC (1-16:0, 2-18:1) acyltransferase, mitochondrial membrane
   monolysocardiolipin (1-18:1, 2-16:1, 4-16:1) + phosphatidylcholine (1-16:0, 2-18:1) ⇌ cardiolipin (1-18:1, 2-16:1, 3-18:1, 4-16:1) + 1-acylglycerophosphocholine (16:0)  (cytoplasm)
   Genes: TAZ1 [YPR140W]

143. MLCL (1-18:1, 2-16:1, 4-16:1):PC (1-16:1, 2-18:1) acyltransferase, mitochondrial membrane
   monolysocardiolipin (1-18:1, 2-16:1, 4-16:1) + phosphatidylcholine (1-16:1, 2-18:1) ⇌ cardiolipin (1-18:1, 2-16:1, 3-18:1, 4-16:1) + 1-acylglycerophosphocholine (16:1)  (cytoplasm)
   Genes: TAZ1 [YPR140W]

144. MLCL (1-18:1, 2-16:1, 4-16:1):PC (1-18:0, 2-18:1) acyltransferase, mitochondrial membrane
   monolysocardiolipin (1-18:1, 2-16:1, 4-16:1) + phosphatidylcholine (1-18:0, 2-18:1) ⇌ cardiolipin (1-18:1, 2-16:1, 3-18:1, 4-16:1) + 1-acylglycerophosphocholine (18:0)  (cytoplasm)
   Genes: TAZ1 [YPR140W]

145. MLCL (1-18:1, 2-16:1, 4-16:1):PC (1-18:1, 2-18:1) acyltransferase, mitochondrial membrane
   monolysocardiolipin (1-18:1, 2-16:1, 4-16:1) + phosphatidylcholine (1-18:1, 2-18:1) ⇌ cardiolipin (1-18:1, 2-16:1, 3-18:1, 4-16:1) + 1-acylglycerophosphocholine (18:1)  (cytoplasm)
   Genes: TAZ1 [YPR140W]

146. MLCL (2-16:1, 3-16:0, 4-18:1):PC (1-18:1, 2-16:1) acyltransferase, mitochondrial membrane
   monolysocardiolipin (2-16:1, 3-16:0, 4-18:1) + phosphatidylcholine (1-18:1, 2-16:1) ⇌ cardiolipin (1-16:1, 2-16:1, 3-16:0, 4-18:1) + 1-acylglycerophosphocholine (18:1)  (cytoplasm)
   Genes: TAZ1 [YPR140W]

147. CL (1-16:1, 2-16:1, 3-16:0, 4-18:1) phospholipase (3-position), mitochondrial membrane
   H2O + cardiolipin (1-16:1, 2-16:1, 3-16:0, 4-18:1) → H+ + palmitate + monolysocardiolipin (1-16:1, 2-16:1, 4-18:1)  (cytoplasm)
   Genes: CLD1 [YGR110W]

148. MLCL (1-16:1, 2-16:1, 4-18:1):PC (1-16:0, 2-16:1) acyltransferase, mitochondrial membrane
   monolysocardiolipin (1-16:1, 2-16:1, 4-18:1) + phosphatidylcholine (1-16:0, 2-16:1) ⇌ cardiolipin (1-16:1, 2-16:1, 3-16:1, 4-18:1) + 1-acylglycerophosphocholine (16:0)  (cytoplasm)
   Genes: TAZ1 [YPR140W]

149. MLCL (2-16:1, 3-16:1, 4-18:1):PC (1-16:0, 2-16:1) acyltransferase, mitochondrial membrane
   monolysocardiolipin (2-16:1, 3-16:1, 4-18:1) + phosphatidylcholine (1-16:0, 2-16:1) ⇌ cardiolipin (1-16:1, 2-16:1, 3-16:1, 4-18:1) + 1-acylglycerophosphocholine (16:0)  (cytoplasm)
   Genes: TAZ1 [YPR140W]

150. MLCL (2-16:1, 3-16:1, 4-18:1):PC (1-16:1, 2-16:1) acyltransferase, mitochondrial membrane
   monolysocardiolipin (2-16:1, 3-16:1, 4-18:1) + phosphatidylcholine (1-16:1, 2-16:1) ⇌ cardiolipin (1-16:1, 2-16:1, 3-16:1, 4-18:1) + 1-acylglycerophosphocholine (16:1)  (cytoplasm)
   Genes: TAZ1 [YPR140W]

151. MLCL (2-16:1, 3-16:1, 4-18:1):PC (1-18:0, 2-16:1) acyltransferase, mitochondrial membrane
   monolysocardiolipin (2-16:1, 3-16:1, 4-18:1) + phosphatidylcholine (1-18:0, 2-16:1) ⇌ cardiolipin (1-16:1, 2-16:1, 3-16:1, 4-18:1) + 1-acylglycerophosphocholine (18:0)  (cytoplasm)
   Genes: TAZ1 [YPR140W]

152. MLCL (2-16:1, 3-16:1, 4-18:1):PC (1-18:1, 2-16:1) acyltransferase, mitochondrial membrane
   monolysocardiolipin (2-16:1, 3-16:1, 4-18:1) + phosphatidylcholine (1-18:1, 2-16:1) ⇌ cardiolipin (1-16:1, 2-16:1, 3-16:1, 4-18:1) + 1-acylglycerophosphocholine (18:1)  (cytoplasm)
   Genes: TAZ1 [YPR140W]

153. MLCL (1-16:1, 2-16:1, 4-18:1):PC (1-16:1, 2-16:1) acyltransferase, mitochondrial membrane
   monolysocardiolipin (1-16:1, 2-16:1, 4-18:1) + phosphatidylcholine (1-16:1, 2-16:1) ⇌ cardiolipin (1-16:1, 2-16:1, 3-16:1, 4-18:1) + 1-acylglycerophosphocholine (16:1)  (cytoplasm)
   Genes: TAZ1 [YPR140W]

154. MLCL (1-16:1, 2-16:1, 4-18:1):PC (1-18:0, 2-16:1) acyltransferase, mitochondrial membrane
   monolysocardiolipin (1-16:1, 2-16:1, 4-18:1) + phosphatidylcholine (1-18:0, 2-16:1) ⇌ cardiolipin (1-16:1, 2-16:1, 3-16:1, 4-18:1) + 1-acylglycerophosphocholine (18:0)  (cytoplasm)
   Genes: TAZ1 [YPR140W]

155. MLCL (1-16:1, 2-16:1, 4-18:1):PC (1-18:1, 2-16:1) acyltransferase, mitochondrial membrane
   monolysocardiolipin (1-16:1, 2-16:1, 4-18:1) + phosphatidylcholine (1-18:1, 2-16:1) ⇌ cardiolipin (1-16:1, 2-16:1, 3-16:1, 4-18:1) + 1-acylglycerophosphocholine (18:1)  (cytoplasm)
   Genes: TAZ1 [YPR140W]

156. MLCL (2-16:1, 3-16:0, 4-18:1):PC (1-18:1, 2-18:1) acyltransferase, mitochondrial membrane
   monolysocardiolipin (2-16:1, 3-16:0, 4-18:1) + phosphatidylcholine (1-18:1, 2-18:1) ⇌ cardiolipin (1-18:1, 2-16:1, 3-16:0, 4-18:1) + 1-acylglycerophosphocholine (18:1)  (cytoplasm)
   Genes: TAZ1 [YPR140W]

157. MLCL (2-16:1, 3-16:0, 4-18:1):PC (1-16:0, 2-18:1) acyltransferase, mitochondrial membrane
   monolysocardiolipin (2-16:1, 3-16:0, 4-18:1) + phosphatidylcholine (1-16:0, 2-18:1) ⇌ cardiolipin (1-18:1, 2-16:1, 3-16:0, 4-18:1) + 1-acylglycerophosphocholine (16:0)  (cytoplasm)
   Genes: TAZ1 [YPR140W]

158. MLCL (2-16:1, 3-16:0, 4-18:1):PC (1-16:1, 2-18:1) acyltransferase, mitochondrial membrane
   monolysocardiolipin (2-16:1, 3-16:0, 4-18:1) + phosphatidylcholine (1-16:1, 2-18:1) ⇌ cardiolipin (1-18:1, 2-16:1, 3-16:0, 4-18:1) + 1-acylglycerophosphocholine (16:1)  (cytoplasm)
   Genes: TAZ1 [YPR140W]

159. MLCL (2-16:1, 3-16:0, 4-18:1):PC (1-18:0, 2-18:1) acyltransferase, mitochondrial membrane
   monolysocardiolipin (2-16:1, 3-16:0, 4-18:1) + phosphatidylcholine (1-18:0, 2-18:1) ⇌ cardiolipin (1-18:1, 2-16:1, 3-16:0, 4-18:1) + 1-acylglycerophosphocholine (18:0)  (cytoplasm)
   Genes: TAZ1 [YPR140W]

160. MLCL (2-16:1, 3-16:0, 4-18:1):PC (1-18:0, 2-16:1) acyltransferase, mitochondrial membrane
   monolysocardiolipin (2-16:1, 3-16:0, 4-18:1) + phosphatidylcholine (1-18:0, 2-16:1) ⇌ cardiolipin (1-16:1, 2-16:1, 3-16:0, 4-18:1) + 1-acylglycerophosphocholine (18:0)  (cytoplasm)
   Genes: TAZ1 [YPR140W]

161. MLCL (2-16:1, 3-16:0, 4-18:1):PC (1-16:0, 2-16:1) acyltransferase, mitochondrial membrane
   monolysocardiolipin (2-16:1, 3-16:0, 4-18:1) + phosphatidylcholine (1-16:0, 2-16:1) ⇌ cardiolipin (1-16:1, 2-16:1, 3-16:0, 4-18:1) + 1-acylglycerophosphocholine (16:0)  (cytoplasm)
   Genes: TAZ1 [YPR140W]

162. MLCL (2-16:1, 3-16:0, 4-18:1):PC (1-16:1, 2-16:1) acyltransferase, mitochondrial membrane
   monolysocardiolipin (2-16:1, 3-16:0, 4-18:1) + phosphatidylcholine (1-16:1, 2-16:1) ⇌ cardiolipin (1-16:1, 2-16:1, 3-16:0, 4-18:1) + 1-acylglycerophosphocholine (16:1)  (cytoplasm)
   Genes: TAZ1 [YPR140W]

163. MLCL (2-16:1, 3-16:1, 4-18:1):PC (1-16:1, 2-18:1) acyltransferase, mitochondrial membrane
   monolysocardiolipin (2-16:1, 3-16:1, 4-18:1) + phosphatidylcholine (1-16:1, 2-18:1) ⇌ cardiolipin (1-18:1, 2-16:1, 3-16:1, 4-18:1) + 1-acylglycerophosphocholine (16:1)  (cytoplasm)
   Genes: TAZ1 [YPR140W]

164. MLCL (2-16:1, 3-16:1, 4-18:1):PC (1-16:0, 2-18:1) acyltransferase, mitochondrial membrane
   monolysocardiolipin (2-16:1, 3-16:1, 4-18:1) + phosphatidylcholine (1-16:0, 2-18:1) ⇌ cardiolipin (1-18:1, 2-16:1, 3-16:1, 4-18:1) + 1-acylglycerophosphocholine (16:0)  (cytoplasm)
   Genes: TAZ1 [YPR140W]

165. MLCL (2-16:1, 3-16:1, 4-18:1):PC (1-18:0, 2-18:1) acyltransferase, mitochondrial membrane
   monolysocardiolipin (2-16:1, 3-16:1, 4-18:1) + phosphatidylcholine (1-18:0, 2-18:1) ⇌ cardiolipin (1-18:1, 2-16:1, 3-16:1, 4-18:1) + 1-acylglycerophosphocholine (18:0)  (cytoplasm)
   Genes: TAZ1 [YPR140W]

166. MLCL (2-16:1, 3-16:1, 4-18:1):PC (1-18:1, 2-18:1) acyltransferase, mitochondrial membrane
   monolysocardiolipin (2-16:1, 3-16:1, 4-18:1) + phosphatidylcholine (1-18:1, 2-18:1) ⇌ cardiolipin (1-18:1, 2-16:1, 3-16:1, 4-18:1) + 1-acylglycerophosphocholine (18:1)  (cytoplasm)
   Genes: TAZ1 [YPR140W]

167. MLCL (1-18:1, 2-16:1, 4-18:1):PC (1-16:0, 2-16:1) acyltransferase, mitochondrial membrane
   monolysocardiolipin (1-18:1, 2-16:1, 4-18:1) + phosphatidylcholine (1-16:0, 2-16:1) ⇌ cardiolipin (1-18:1, 2-16:1, 3-16:1, 4-18:1) + 1-acylglycerophosphocholine (16:0)  (cytoplasm)
   Genes: TAZ1 [YPR140W]

168. MLCL (1-18:1, 2-16:1, 4-18:1):PC (1-16:1, 2-16:1) acyltransferase, mitochondrial membrane
   monolysocardiolipin (1-18:1, 2-16:1, 4-18:1) + phosphatidylcholine (1-16:1, 2-16:1) ⇌ cardiolipin (1-18:1, 2-16:1, 3-16:1, 4-18:1) + 1-acylglycerophosphocholine (16:1)  (cytoplasm)
   Genes: TAZ1 [YPR140W]

169. MLCL (1-18:1, 2-16:1, 4-18:1):PC (1-18:0, 2-16:1) acyltransferase, mitochondrial membrane
   monolysocardiolipin (1-18:1, 2-16:1, 4-18:1) + phosphatidylcholine (1-18:0, 2-16:1) ⇌ cardiolipin (1-18:1, 2-16:1, 3-16:1, 4-18:1) + 1-acylglycerophosphocholine (18:0)  (cytoplasm)
   Genes: TAZ1 [YPR140W]

170. MLCL (1-18:1, 2-16:1, 4-18:1):PC (1-18:1, 2-16:1) acyltransferase, mitochondrial membrane
   monolysocardiolipin (1-18:1, 2-16:1, 4-18:1) + phosphatidylcholine (1-18:1, 2-16:1) ⇌ cardiolipin (1-18:1, 2-16:1, 3-16:1, 4-18:1) + 1-acylglycerophosphocholine (18:1)  (cytoplasm)
   Genes: TAZ1 [YPR140W]

171. MLCL (2-18:1, 3-16:0, 4-16:1):PC (1-18:1, 2-16:1) acyltransferase, mitochondrial membrane
   monolysocardiolipin (2-18:1, 3-16:0, 4-16:1) + phosphatidylcholine (1-18:1, 2-16:1) ⇌ cardiolipin (1-16:1, 2-18:1, 3-16:0, 4-16:1) + 1-acylglycerophosphocholine (18:1)  (cytoplasm)
   Genes: TAZ1 [YPR140W]

172. MLCL (2-18:1, 3-16:0, 4-16:1):PC (1-16:0, 2-16:1) acyltransferase, mitochondrial membrane
   monolysocardiolipin (2-18:1, 3-16:0, 4-16:1) + phosphatidylcholine (1-16:0, 2-16:1) ⇌ cardiolipin (1-16:1, 2-18:1, 3-16:0, 4-16:1) + 1-acylglycerophosphocholine (16:0)  (cytoplasm)
   Genes: TAZ1 [YPR140W]

173. MLCL (2-18:1, 3-16:0, 4-16:1):PC (1-16:1, 2-16:1) acyltransferase, mitochondrial membrane
   monolysocardiolipin (2-18:1, 3-16:0, 4-16:1) + phosphatidylcholine (1-16:1, 2-16:1) ⇌ cardiolipin (1-16:1, 2-18:1, 3-16:0, 4-16:1) + 1-acylglycerophosphocholine (16:1)  (cytoplasm)
   Genes: TAZ1 [YPR140W]

174. MLCL (2-18:1, 3-16:0, 4-16:1):PC (1-18:0, 2-16:1) acyltransferase, mitochondrial membrane
   monolysocardiolipin (2-18:1, 3-16:0, 4-16:1) + phosphatidylcholine (1-18:0, 2-16:1) ⇌ cardiolipin (1-16:1, 2-18:1, 3-16:0, 4-16:1) + 1-acylglycerophosphocholine (18:0)  (cytoplasm)
   Genes: TAZ1 [YPR140W]

175. MLCL (2-18:1, 3-16:0, 4-16:1):PC (1-18:0, 2-18:1) acyltransferase, mitochondrial membrane
   monolysocardiolipin (2-18:1, 3-16:0, 4-16:1) + phosphatidylcholine (1-18:0, 2-18:1) ⇌ 1-acylglycerophosphocholine (18:0) + cardiolipin (1-18:1, 2-18:1, 3-16:0, 4-16:1)  (cytoplasm)
   Genes: TAZ1 [YPR140W]

176. MLCL (2-18:1, 3-16:1, 4-16:1):PC (1-18:0, 2-16:1) acyltransferase, mitochondrial membrane
   monolysocardiolipin (2-18:1, 3-16:1, 4-16:1) + phosphatidylcholine (1-18:0, 2-16:1) ⇌ cardiolipin (1-16:1, 2-18:1, 3-16:1, 4-16:1) + 1-acylglycerophosphocholine (18:0)  (cytoplasm)
   Genes: TAZ1 [YPR140W]

177. MLCL (2-18:1, 3-16:1, 4-16:1):PC (1-16:0, 2-16:1) acyltransferase, mitochondrial membrane
   monolysocardiolipin (2-18:1, 3-16:1, 4-16:1) + phosphatidylcholine (1-16:0, 2-16:1) ⇌ cardiolipin (1-16:1, 2-18:1, 3-16:1, 4-16:1) + 1-acylglycerophosphocholine (16:0)  (cytoplasm)
   Genes: TAZ1 [YPR140W]

178. MLCL (2-18:1, 3-16:1, 4-16:1):PC (1-16:1, 2-16:1) acyltransferase, mitochondrial membrane
   monolysocardiolipin (2-18:1, 3-16:1, 4-16:1) + phosphatidylcholine (1-16:1, 2-16:1) ⇌ cardiolipin (1-16:1, 2-18:1, 3-16:1, 4-16:1) + 1-acylglycerophosphocholine (16:1)  (cytoplasm)
   Genes: TAZ1 [YPR140W]

179. MLCL (2-18:1, 3-16:1, 4-16:1):PC (1-18:1, 2-16:1) acyltransferase, mitochondrial membrane
   monolysocardiolipin (2-18:1, 3-16:1, 4-16:1) + phosphatidylcholine (1-18:1, 2-16:1) ⇌ cardiolipin (1-16:1, 2-18:1, 3-16:1, 4-16:1) + 1-acylglycerophosphocholine (18:1)  (cytoplasm)
   Genes: TAZ1 [YPR140W]

180. MLCL (1-16:1, 2-18:1, 4-16:1):PC (1-16:0, 2-16:1) acyltransferase, mitochondrial membrane
   monolysocardiolipin (1-16:1, 2-18:1, 4-16:1) + phosphatidylcholine (1-16:0, 2-16:1) ⇌ cardiolipin (1-16:1, 2-18:1, 3-16:1, 4-16:1) + 1-acylglycerophosphocholine (16:0)  (cytoplasm)
   Genes: TAZ1 [YPR140W]

181. MLCL (1-16:1, 2-18:1, 4-16:1):PC (1-16:1, 2-16:1) acyltransferase, mitochondrial membrane
   monolysocardiolipin (1-16:1, 2-18:1, 4-16:1) + phosphatidylcholine (1-16:1, 2-16:1) ⇌ cardiolipin (1-16:1, 2-18:1, 3-16:1, 4-16:1) + 1-acylglycerophosphocholine (16:1)  (cytoplasm)
   Genes: TAZ1 [YPR140W]

182. MLCL (1-16:1, 2-18:1, 4-16:1):PC (1-18:0, 2-16:1) acyltransferase, mitochondrial membrane
   monolysocardiolipin (1-16:1, 2-18:1, 4-16:1) + phosphatidylcholine (1-18:0, 2-16:1) ⇌ cardiolipin (1-16:1, 2-18:1, 3-16:1, 4-16:1) + 1-acylglycerophosphocholine (18:0)  (cytoplasm)
   Genes: TAZ1 [YPR140W]

183. MLCL (1-16:1, 2-18:1, 4-16:1):PC (1-18:1, 2-16:1) acyltransferase, mitochondrial membrane
   monolysocardiolipin (1-16:1, 2-18:1, 4-16:1) + phosphatidylcholine (1-18:1, 2-16:1) ⇌ cardiolipin (1-16:1, 2-18:1, 3-16:1, 4-16:1) + 1-acylglycerophosphocholine (18:1)  (cytoplasm)
   Genes: TAZ1 [YPR140W]

184. MLCL (2-18:1, 3-16:0, 4-16:1):PC (1-18:1, 2-18:1) acyltransferase, mitochondrial membrane
   monolysocardiolipin (2-18:1, 3-16:0, 4-16:1) + phosphatidylcholine (1-18:1, 2-18:1) ⇌ 1-acylglycerophosphocholine (18:1) + cardiolipin (1-18:1, 2-18:1, 3-16:0, 4-16:1)  (cytoplasm)
   Genes: TAZ1 [YPR140W]

185. MLCL (2-18:1, 3-16:1, 4-16:1):PC (1-18:1, 2-18:1) acyltransferase, mitochondrial membrane
   monolysocardiolipin (2-18:1, 3-16:1, 4-16:1) + phosphatidylcholine (1-18:1, 2-18:1) ⇌ 1-acylglycerophosphocholine (18:1) + cardiolipin (1-18:1, 2-18:1, 3-16:1, 4-16:1)  (cytoplasm)
   Genes: TAZ1 [YPR140W]

186. MLCL (2-18:1, 3-18:0, 4-16:1):PC (1-18:1, 2-16:1) acyltransferase, mitochondrial membrane
   monolysocardiolipin (2-18:1, 3-18:0, 4-16:1) + phosphatidylcholine (1-18:1, 2-16:1) ⇌ cardiolipin (1-16:1, 2-18:1, 3-18:0, 4-16:1) + 1-acylglycerophosphocholine (18:1)  (cytoplasm)
   Genes: TAZ1 [YPR140W]

187. MLCL (2-18:1, 3-18:0, 4-16:1):PC (1-16:0, 2-16:1) acyltransferase, mitochondrial membrane
   monolysocardiolipin (2-18:1, 3-18:0, 4-16:1) + phosphatidylcholine (1-16:0, 2-16:1) ⇌ cardiolipin (1-16:1, 2-18:1, 3-18:0, 4-16:1) + 1-acylglycerophosphocholine (16:0)  (cytoplasm)
   Genes: TAZ1 [YPR140W]

188. MLCL (2-18:1, 3-18:0, 4-16:1):PC (1-16:1, 2-16:1) acyltransferase, mitochondrial membrane
   monolysocardiolipin (2-18:1, 3-18:0, 4-16:1) + phosphatidylcholine (1-16:1, 2-16:1) ⇌ cardiolipin (1-16:1, 2-18:1, 3-18:0, 4-16:1) + 1-acylglycerophosphocholine (16:1)  (cytoplasm)
   Genes: TAZ1 [YPR140W]

189. MLCL (2-18:1, 3-18:0, 4-16:1):PC (1-18:0, 2-16:1) acyltransferase, mitochondrial membrane
   monolysocardiolipin (2-18:1, 3-18:0, 4-16:1) + phosphatidylcholine (1-18:0, 2-16:1) ⇌ cardiolipin (1-16:1, 2-18:1, 3-18:0, 4-16:1) + 1-acylglycerophosphocholine (18:0)  (cytoplasm)
   Genes: TAZ1 [YPR140W]

190. MLCL (2-18:1, 3-16:1, 4-16:1):PC (1-18:0, 2-18:1) acyltransferase, mitochondrial membrane
   monolysocardiolipin (2-18:1, 3-16:1, 4-16:1) + phosphatidylcholine (1-18:0, 2-18:1) ⇌ 1-acylglycerophosphocholine (18:0) + cardiolipin (1-18:1, 2-18:1, 3-16:1, 4-16:1)  (cytoplasm)
   Genes: TAZ1 [YPR140W]

191. MLCL (2-18:1, 3-18:0, 4-16:1):PC (1-18:0, 2-18:1) acyltransferase, mitochondrial membrane
   monolysocardiolipin (2-18:1, 3-18:0, 4-16:1) + phosphatidylcholine (1-18:0, 2-18:1) ⇌ 1-acylglycerophosphocholine (18:0) + cardiolipin (1-18:1, 2-18:1, 3-18:0, 4-16:1)  (cytoplasm)
   Genes: TAZ1 [YPR140W]

192. MLCL (2-18:1, 3-18:1, 4-16:1):PC (1-18:0, 2-16:1) acyltransferase, mitochondrial membrane
   monolysocardiolipin (2-18:1, 3-18:1, 4-16:1) + phosphatidylcholine (1-18:0, 2-16:1) ⇌ cardiolipin (1-16:1, 2-18:1, 3-18:1, 4-16:1) + 1-acylglycerophosphocholine (18:0)  (cytoplasm)
   Genes: TAZ1 [YPR140W]

193. MLCL (2-18:1, 3-18:1, 4-16:1):PC (1-16:0, 2-16:1) acyltransferase, mitochondrial membrane
   monolysocardiolipin (2-18:1, 3-18:1, 4-16:1) + phosphatidylcholine (1-16:0, 2-16:1) ⇌ cardiolipin (1-16:1, 2-18:1, 3-18:1, 4-16:1) + 1-acylglycerophosphocholine (16:0)  (cytoplasm)
   Genes: TAZ1 [YPR140W]

194. MLCL (2-18:1, 3-18:1, 4-16:1):PC (1-16:1, 2-16:1) acyltransferase, mitochondrial membrane
   monolysocardiolipin (2-18:1, 3-18:1, 4-16:1) + phosphatidylcholine (1-16:1, 2-16:1) ⇌ cardiolipin (1-16:1, 2-18:1, 3-18:1, 4-16:1) + 1-acylglycerophosphocholine (16:1)  (cytoplasm)
   Genes: TAZ1 [YPR140W]

195. MLCL (2-18:1, 3-18:1, 4-16:1):PC (1-18:1, 2-16:1) acyltransferase, mitochondrial membrane
   monolysocardiolipin (2-18:1, 3-18:1, 4-16:1) + phosphatidylcholine (1-18:1, 2-16:1) ⇌ cardiolipin (1-16:1, 2-18:1, 3-18:1, 4-16:1) + 1-acylglycerophosphocholine (18:1)  (cytoplasm)
   Genes: TAZ1 [YPR140W]

196. MLCL (1-16:1, 2-18:1, 4-16:1):PC (1-16:0, 2-18:1) acyltransferase, mitochondrial membrane
   monolysocardiolipin (1-16:1, 2-18:1, 4-16:1) + phosphatidylcholine (1-16:0, 2-18:1) ⇌ cardiolipin (1-16:1, 2-18:1, 3-18:1, 4-16:1) + 1-acylglycerophosphocholine (16:0)  (cytoplasm)
   Genes: TAZ1 [YPR140W]

197. MLCL (1-16:1, 2-18:1, 4-16:1):PC (1-16:1, 2-18:1) acyltransferase, mitochondrial membrane
   monolysocardiolipin (1-16:1, 2-18:1, 4-16:1) + phosphatidylcholine (1-16:1, 2-18:1) ⇌ cardiolipin (1-16:1, 2-18:1, 3-18:1, 4-16:1) + 1-acylglycerophosphocholine (16:1)  (cytoplasm)
   Genes: TAZ1 [YPR140W]

198. MLCL (1-16:1, 2-18:1, 4-16:1):PC (1-18:0, 2-18:1) acyltransferase, mitochondrial membrane
   monolysocardiolipin (1-16:1, 2-18:1, 4-16:1) + phosphatidylcholine (1-18:0, 2-18:1) ⇌ cardiolipin (1-16:1, 2-18:1, 3-18:1, 4-16:1) + 1-acylglycerophosphocholine (18:0)  (cytoplasm)
   Genes: TAZ1 [YPR140W]

199. MLCL (1-16:1, 2-18:1, 4-16:1):PC (1-18:1, 2-18:1) acyltransferase, mitochondrial membrane
   monolysocardiolipin (1-16:1, 2-18:1, 4-16:1) + phosphatidylcholine (1-18:1, 2-18:1) ⇌ cardiolipin (1-16:1, 2-18:1, 3-18:1, 4-16:1) + 1-acylglycerophosphocholine (18:1)  (cytoplasm)
   Genes: TAZ1 [YPR140W]

200. MLCL (2-18:1, 3-18:0, 4-16:1):PC (1-18:1, 2-18:1) acyltransferase, mitochondrial membrane
   monolysocardiolipin (2-18:1, 3-18:0, 4-16:1) + phosphatidylcholine (1-18:1, 2-18:1) ⇌ 1-acylglycerophosphocholine (18:1) + cardiolipin (1-18:1, 2-18:1, 3-18:0, 4-16:1)  (cytoplasm)
   Genes: TAZ1 [YPR140W]

201. MLCL (2-18:1, 3-18:1, 4-16:1):PC (1-18:1, 2-18:1) acyltransferase, mitochondrial membrane
   monolysocardiolipin (2-18:1, 3-18:1, 4-16:1) + phosphatidylcholine (1-18:1, 2-18:1) ⇌ 1-acylglycerophosphocholine (18:1) + cardiolipin (1-18:1, 2-18:1, 3-18:1, 4-16:1)  (cytoplasm)
   Genes: TAZ1 [YPR140W]

202. MLCL (2-18:1, 3-16:0, 4-18:1):PC (1-18:1, 2-16:1) acyltransferase, mitochondrial membrane
   monolysocardiolipin (2-18:1, 3-16:0, 4-18:1) + phosphatidylcholine (1-18:1, 2-16:1) ⇌ cardiolipin (1-16:1, 2-18:1, 3-16:0, 4-18:1) + 1-acylglycerophosphocholine (18:1)  (cytoplasm)
   Genes: TAZ1 [YPR140W]

203. MLCL (2-18:1, 3-16:0, 4-18:1):PC (1-16:0, 2-16:1) acyltransferase, mitochondrial membrane
   monolysocardiolipin (2-18:1, 3-16:0, 4-18:1) + phosphatidylcholine (1-16:0, 2-16:1) ⇌ cardiolipin (1-16:1, 2-18:1, 3-16:0, 4-18:1) + 1-acylglycerophosphocholine (16:0)  (cytoplasm)
   Genes: TAZ1 [YPR140W]

204. MLCL (2-18:1, 3-16:0, 4-18:1):PC (1-16:1, 2-16:1) acyltransferase, mitochondrial membrane
   monolysocardiolipin (2-18:1, 3-16:0, 4-18:1) + phosphatidylcholine (1-16:1, 2-16:1) ⇌ cardiolipin (1-16:1, 2-18:1, 3-16:0, 4-18:1) + 1-acylglycerophosphocholine (16:1)  (cytoplasm)
   Genes: TAZ1 [YPR140W]

205. MLCL (2-18:1, 3-16:0, 4-18:1):PC (1-18:0, 2-16:1) acyltransferase, mitochondrial membrane
   monolysocardiolipin (2-18:1, 3-16:0, 4-18:1) + phosphatidylcholine (1-18:0, 2-16:1) ⇌ cardiolipin (1-16:1, 2-18:1, 3-16:0, 4-18:1) + 1-acylglycerophosphocholine (18:0)  (cytoplasm)
   Genes: TAZ1 [YPR140W]

206. MLCL (2-18:1, 3-18:1, 4-16:1):PC (1-18:0, 2-18:1) acyltransferase, mitochondrial membrane
   monolysocardiolipin (2-18:1, 3-18:1, 4-16:1) + phosphatidylcholine (1-18:0, 2-18:1) ⇌ 1-acylglycerophosphocholine (18:0) + cardiolipin (1-18:1, 2-18:1, 3-18:1, 4-16:1)  (cytoplasm)
   Genes: TAZ1 [YPR140W]

207. MLCL (2-18:1, 3-16:0, 4-18:1):PC (1-18:0, 2-18:1) acyltransferase, mitochondrial membrane
   monolysocardiolipin (2-18:1, 3-16:0, 4-18:1) + phosphatidylcholine (1-18:0, 2-18:1) ⇌ 1-acylglycerophosphocholine (18:0) + cardiolipin (1-18:1, 2-18:1, 3-16:0, 4-18:1)  (cytoplasm)
   Genes: TAZ1 [YPR140W]

208. MLCL (2-18:1, 3-16:1, 4-18:1):PC (1-18:0, 2-16:1) acyltransferase, mitochondrial membrane
   monolysocardiolipin (2-18:1, 3-16:1, 4-18:1) + phosphatidylcholine (1-18:0, 2-16:1) ⇌ cardiolipin (1-16:1, 2-18:1, 3-16:1, 4-18:1) + 1-acylglycerophosphocholine (18:0)  (cytoplasm)
   Genes: TAZ1 [YPR140W]

209. MLCL (2-18:1, 3-16:1, 4-18:1):PC (1-16:0, 2-16:1) acyltransferase, mitochondrial membrane
   monolysocardiolipin (2-18:1, 3-16:1, 4-18:1) + phosphatidylcholine (1-16:0, 2-16:1) ⇌ cardiolipin (1-16:1, 2-18:1, 3-16:1, 4-18:1) + 1-acylglycerophosphocholine (16:0)  (cytoplasm)
   Genes: TAZ1 [YPR140W]

210. MLCL (2-18:1, 3-16:1, 4-18:1):PC (1-16:1, 2-16:1) acyltransferase, mitochondrial membrane
   monolysocardiolipin (2-18:1, 3-16:1, 4-18:1) + phosphatidylcholine (1-16:1, 2-16:1) ⇌ cardiolipin (1-16:1, 2-18:1, 3-16:1, 4-18:1) + 1-acylglycerophosphocholine (16:1)  (cytoplasm)
   Genes: TAZ1 [YPR140W]

211. MLCL (2-18:1, 3-16:1, 4-18:1):PC (1-18:1, 2-16:1) acyltransferase, mitochondrial membrane
   monolysocardiolipin (2-18:1, 3-16:1, 4-18:1) + phosphatidylcholine (1-18:1, 2-16:1) ⇌ cardiolipin (1-16:1, 2-18:1, 3-16:1, 4-18:1) + 1-acylglycerophosphocholine (18:1)  (cytoplasm)
   Genes: TAZ1 [YPR140W]

212. MLCL (1-16:1, 2-18:1, 4-18:1):PC (1-16:0, 2-16:1) acyltransferase, mitochondrial membrane
   monolysocardiolipin (1-16:1, 2-18:1, 4-18:1) + phosphatidylcholine (1-16:0, 2-16:1) ⇌ cardiolipin (1-16:1, 2-18:1, 3-16:1, 4-18:1) + 1-acylglycerophosphocholine (16:0)  (cytoplasm)
   Genes: TAZ1 [YPR140W]

Subsystem: Glycerophospholipid metabolism